Cardiolipin Biosynthesis CL(16:0/18:2(9Z,12Z)/20:0/20:0) (SMP0098574, PW099597)

Organism: Drosophila melanogaster
Category: Metabolic

Description:
Cardiolipin (CL) is an important component of the inner mitochondrial membrane where it constitutes about 20% of the total lipid composition. It is essential for the optimal function of numerous enzymes that are involved in mitochondrial energy metabolism (Wikipedia). Cardiolipin biosynthesis occurs mainly in the mitochondria, but there also exists an alternative synthesis route for CDP-diacylglycerol that takes place in the endoplasmic reticulum. This second route may supplement this pathway. All membrane-localized enzymes are coloured dark green in the image. First, dihydroxyacetone phosphate (or glycerone phosphate) from glycolysis is used by the cytosolic enzyme glycerol-3-phosphate dehydrogenase [NAD(+)] to synthesize sn-glycerol 3-phosphate. Second, the mitochondrial outer membrane enzyme glycerol-3-phosphate acyltransferase esterifies an acyl-group to the sn-1 position of sn-glycerol 3-phosphate to form 1-acyl-sn-glycerol 3-phosphate (lysophosphatidic acid or LPA). Third, the enzyme 1-acyl-sn-glycerol-3-phosphate acyltransferase converts LPA into phosphatidic acid (PA or 1,2-diacyl-sn-glycerol 3-phosphate) by esterifying an acyl-group to the sn-2 position of the glycerol backbone. PA is then transferred to the inner mitochondrial membrane to continue cardiolipin synthesis. Fourth, magnesium-dependent phosphatidate cytidylyltransferase catalyzes the conversion of PA into CDP-diacylglycerol. Fifth, CDP-diacylglycerol--glycerol-3-phosphate 3-phosphatidyltransferase synthesizes phosphatidylglycerophosphate (PGP). Sixth, phosphatidylglycerophosphatase and protein-tyrosine phosphatase dephosphorylates PGP to form phosphatidylglycerol (PG). Last, cardiolipin synthase catalyzes the synthesis of cardiolipin by transferring a phosphatidyl group from a second CDP-diacylglycerol to PG. It requires a divalent metal cation cofactor.

Reactions:
1. NADH + Dihydroxyacetone phosphate + Hydrogen Ion => NAD + Glycerol 3-phosphate; catalyst: Glycerol-3-phosphate dehydrogenase [NAD(+)], cytoplasmic (Gpdh)
2. Palmityl-CoA + Glycerol 3-phosphate => Coenzyme A + LPA(16:0/0:0); catalyst: BcDNA.GH07066 (mino)
3. Linoleoyl-CoA + LPA(16:0/0:0) => Coenzyme A + PA(16:0/18:2(9Z,12Z)); catalyst: 1-acyl-sn-glycerol-3-phosphate acyltransferase (Agpat1)
4. Transport: PA(16:0/18:2(9Z,12Z)) [Mitochondrial Outer Membrane] => PA(16:0/18:2(9Z,12Z)) [Mitochondrial Inner Membrane]
5. Cytidine triphosphate + PA(16:0/18:2(9Z,12Z)) => CDP-DG(16:0/18:2(9Z,12Z)) + Pyrophosphate; catalyst: Phosphatidate cytidylyltransferase (CdsA-RA); EC 2.7.7.41
6. CDP-DG(16:0/18:2(9Z,12Z)) + Glycerol 3-phosphate => Cytidine monophosphate + PGP(16:0/18:2(9Z,12Z)); catalyst: CDP-diacylglycerol--glycerol-3-phosphate 3-phosphatidyltransferase (PL D); EC 2.7.8.5
7. Water + PGP(16:0/18:2(9Z,12Z)) => PG(16:0/18:2(9Z,12Z)) + Phosphate; catalyst: Phosphatidylglycerophosphatase and protein-tyrosine phosphatase 1 (PTPMT1)
8. CDP-DG(20:0/20:0) + PG(16:0/18:2(9Z,12Z)) => Cytidine monophosphate + CL(16:0/18:2(9Z,12Z)/20:0/20:0); catalyst: Probable cardiolipin synthase (CMP-forming) (CLS)

Linked pathways:
Glycolysis via Dihydroxyacetone phosphate

Proteins:
Phosphatidate cytidylyltransferase (CdsA-RA, B6IDT4); BcDNA.GH07066 (mino, Q9Y137); 1-acyl-sn-glycerol-3-phosphate acyltransferase (Agpat1, Q9VYJ4); Glycerol-3-phosphate dehydrogenase [NAD(+)], cytoplasmic (Gpdh, Q9VML0); CDP-diacylglycerol--glycerol-3-phosphate 3-phosphatidyltransferase (PL D, Q9VE36); Phosphatidylglycerophosphatase and protein-tyrosine phosphatase 1 (PTPMT1, Q9VCI6); Probable cardiolipin synthase (CMP-forming) (CLS, Q9VBN4)

Metabolites:
CDP-DG(16:0/18:2(9Z,12Z)); CDP-DG(20:0/20:0); CL(16:0/18:2(9Z,12Z)/20:0/20:0); Coenzyme A; Cytidine monophosphate; Cytidine triphosphate; Dihydroxyacetone phosphate; Glycerol 3-phosphate; Hydrogen Ion; LPA(16:0/0:0); Linoleoyl-CoA; NAD; NADH; PA(16:0/18:2(9Z,12Z)); PG(16:0/18:2(9Z,12Z)); PGP(16:0/18:2(9Z,12Z)); Palmityl-CoA; Phosphate; Pyrophosphate; Water